De Novo Triacylglycerol Biosynthesis TG(14:1(9Z)/22:5(4Z,7Z,10Z,13Z,16Z)/22:5(7Z,10Z,13Z,16Z,19Z)) (SMP0073479, PW074495)

Organism: Bos taurus
Category: Metabolite Pathway / Metabolic
Propagated by homology from SMP0021058

Description
A triglyceride (TG, triacylglycerol, TAG, or triacylglyceride) is an ester derived from glycerol and three fatty acids. Triglycerides are the main constituents of body fat in humans and other animals, as well as vegetable fat. They are also present in the blood to enable the bidirectional transference of adipose fat and blood glucose from the liver, and are a major component of human skin oils (Wikipedia). De novo biosynthesis of triglycerides is also known as the phosphatidic acid pathway, and it is mainly associated with the liver and adipose tissue. All membrane-localized enzymes are coloured dark green in the image. First, dihydroxyacetone phosphate (or glycerone phosphate) from glycolysis is used by the cytosolic enzyme glycerol-3-phosphate dehydrogenase [NAD(+)] to synthesize sn-glycerol 3-phosphate. Second, the mitochondrial outer membrane enzyme glycerol-3-phosphate acyltransferase esterifies an acyl-group to the sn-1 position of sn-glycerol 3-phosphate to form 1-acyl-sn-glycerol 3-phosphate (lysophosphatidic acid or LPA). The next three steps are localized to the endoplasmic reticulum membrane. The enzyme 1-acyl-sn-glycerol-3-phosphate acyltransferase converts LPA into phosphatidic acid (1,2-diacyl-sn-glycerol 3-phosphate) by esterifying an acyl-group to the sn-2 position of the glycerol backbone. Next, magnesium-dependent phosphatidate phosphatase catalyzes the conversion of phosphatidic acid into diacylglycerol. Last, the enzyme diacylglycerol O-acyltransferase synthesizes triacylglycerol from diacylglycerol and a fatty acyl-CoA.

Reactions
1. NADH + Dihydroxyacetone phosphate + Hydrogen Ion => NAD + Glycerol 3-phosphate; catalysed by Glycerol-3-phosphate dehydrogenase [NAD(+)], cytoplasmic (GPD1)
2. Myristoleoyl-CoA + Glycerol 3-phosphate => Coenzyme A + LPA(14:1(9Z)/0:0); catalysed by Dihydroxyacetone phosphate acyltransferase (GNPAT)
3. Transport: LPA(14:1(9Z)/0:0) [Mitochondrial Outer Membrane] => LPA(14:1(9Z)/0:0) [Endoplasmic Reticulum Membrane]
4. Osbondoyl-CoA + LPA(14:1(9Z)/0:0) => Coenzyme A + PA(14:1(9Z)/22:5(4Z,7Z,10Z,13Z,16Z)); catalysed by 1-acyl-sn-glycerol-3-phosphate acyltransferase alpha (AGPAT1)
5. Water + PA(14:1(9Z)/22:5(4Z,7Z,10Z,13Z,16Z)) => DG(14:1(9Z)/22:5(4Z,7Z,10Z,13Z,16Z)/0:0) + Phosphate; catalysed by Lipin 1 (LPIN1)
6. Clupanodonoyl-CoA + DG(14:1(9Z)/22:5(4Z,7Z,10Z,13Z,16Z)/0:0) => Coenzyme A + TG(14:1(9Z)/22:5(4Z,7Z,10Z,13Z,16Z)/22:5(7Z,10Z,13Z,16Z,19Z)); catalysed by Diacylglycerol O-acyltransferase 1 (DGAT1)

Linked pathways
Glycolysis via Dihydroxyacetone phosphate

Proteins
Glycerol-3-phosphate dehydrogenase [NAD(+)], cytoplasmic (GPD1, Q5EA88); Dihydroxyacetone phosphate acyltransferase (GNPAT, A4IF87); Lipin 1 (LPIN1, E1BPE8); Diacylglycerol O-acyltransferase 1 (DGAT1, Q8MK44); 1-acyl-sn-glycerol-3-phosphate acyltransferase alpha (AGPAT1, Q95JH2)

Metabolites
Clupanodonoyl-CoA; Coenzyme A; DG(14:1(9Z)/22:5(4Z,7Z,10Z,13Z,16Z)/0:0); Dihydroxyacetone phosphate; Glycerol 3-phosphate; Hydrogen Ion; LPA(14:1(9Z)/0:0); Myristoleoyl-CoA; NAD; NADH; Osbondoyl-CoA; PA(14:1(9Z)/22:5(4Z,7Z,10Z,13Z,16Z)); Phosphate; TG(14:1(9Z)/22:5(4Z,7Z,10Z,13Z,16Z)/22:5(7Z,10Z,13Z,16Z,19Z)); Water

References
PMID 8944226, PMID 16305752, PMID 11860120, PMID 19393038, PMID 11827942, PMID 12077321